One subsystem of AGORA2 Staphylococcus epidermidis NIHLM003, a genome-scale metabolic model of Staphylococcus epidermidis NIHLM003, version 2.01: 17 reactions and 16 genes.

reaction | equation | compartment | EC | gene rule | PMID
S-Adenosyl-L-methionine:zymosterol C-methyltransferase | S-Adenosyl-L-methionine + zymosterol <=> S-Adenosyl-L-homocysteine + Fecosterol + proton | cytosol | - | HMPREF9976_RS08960 or EQW00_RS07065 | -
S-Adenosyl-L-methionine: Cycloartenol Methyltransferase | S-Adenosyl-L-methionine + Cycloartenol <=> 24-Methylenecycloartanol + S-Adenosyl-L-homocysteine + proton | cytosol | - | EQW00_RS07065 or HMPREF9976_RS08960 | -
S-adenosyl-L-methionine:16-methoxy-2,3-dihydro-3-hydroxytabersonine N-methyltransferase | 16-Methoxy-2,3-dihydro-3-hydroxytabersonine + S-Adenosyl-L-methionine <=> S-Adenosyl-L-homocysteine + Deacetoxyvindoline + proton | cytosol | - | HMPREF9976_RS09405 or panB | -
Deoxylimonate A-ring-lactonohydrolase | Deoxylimonate + Water <=> Deoxylimononic acid D-ring-lactone + proton | cytosol | - | EQW00_RS05520 or HMPREF9976_RS06635 or HMPREF9976_RS07465 or EQW00_RS07735 | -
Gamma-Coniceine reductase | gamma-Coniceine + Nicotinamide adenine dinucleotide phosphate - reduced <=> Coniine + Nicotinamide adenine dinucleotide phosphate | cytosol | - | WP_002438089.1 | -
hydroxycinnamoyl-CoA:anthocyanidin 3,5-diglucoside 5-O-glucoside-6-O-hydroxycinnamoyltransferase | Caffeoyl-CoA + Pelargonidin 3,5-di-beta-D-glucoside <=> Coenzyme A + proton + Pelargonidin 3-glucoside 5-caffeoylglucoside | cytosol | - | HMPREF9976_RS01110 | -
hydroxycinnamoyl-CoA:anthocyanidin 3,5-diglucoside 5-O-glucoside-6-O-hydroxycinnamoyltransferase | Caffeoyl-CoA + Delphinidin 3,5-diglucoside <=> Coenzyme A + Delphinidin 3-glucoside 5-caffoyl-glucoside + proton | cytosol | - | HMPREF9976_RS01110 | -
hydroxycinnamoyl-CoA:anthocyanidin 3,5-diglucoside 5-O-glucoside-6-O-hydroxycinnamoyltransferase | 4-coumaroyl-CoA(4-) + Pelargonidin 3,5-di-beta-D-glucoside <=> Pelargonidin 3-O-beta-D-glucoside 5-O-(6-coumaroyl-beta-D-glucoside) + Coenzyme A | cytosol | - | HMPREF9976_RS01110 | -
hydroxycinnamoyl-CoA:anthocyanidin 3,5-diglucoside 5-O-glucoside-6-O-hydroxycinnamoyltransferase | 4-coumaroyl-CoA(4-) + Delphinidin 3,5-diglucoside <=> Delphinidin 3-O-beta-D-glucoside 5-O-(6-coumaroyl-beta-D-glucoside) + Coenzyme A | cytosol | - | HMPREF9976_RS01110 | -
hydroxycinnamoyl-CoA:anthocyanidin 3,5-diglucoside 5-O-glucoside-6-O-hydroxycinnamoyltransferase | Caffeoyl-CoA + Cyanin <=> Cyanidin 3-glucoside 5-caffeoylglucoside + Coenzyme A + proton | cytosol | - | HMPREF9976_RS01110 | -
hydroxycinnamoyl-CoA:anthocyanidin 3,5-diglucoside 5-O-glucoside-6-O-hydroxycinnamoyltransferase | 4-coumaroyl-CoA(4-) + Cyanin <=> Cyanidin 3-O-beta-D-glucoside 5-O-(6-coumaroyl-beta-D-glucoside) + Coenzyme A | cytosol | - | HMPREF9976_RS01110 | -
4-Methylumbelliferyl-acetate acylhydrolase | 4-Methylumbelliferyl acetate + Water <=> Acetate + proton + Hymecromone | cytosol | - | EQW00_RS09080 | -
(R)-mandelate:NAD+ 2-oxidoreductase | Nicotinamide adenine dinucleotide + (R)-Mandelate <=> Benzoylformate + proton + Nicotinamide adenine dinucleotide - reduced | cytosol | - | HMPREF9976_RS09170 or EQW00_RS07295 | -
(R)-(+)-Citronellal:NAD+ Oxidoreductase | Water + Nicotinamide adenine dinucleotide + (R)-(+)-Citronellal <=> Citronellate + 2 proton + Nicotinamide adenine dinucleotide - reduced | cytosol | - | HMPREF9976_RS09170 or EQW00_RS07295 | -
(S)-(-)-Citronellal:NAD+ Oxidoreductase | Water + Nicotinamide adenine dinucleotide + (S)-3,7-Dimethyloct-6-enal <=> Citronellate + 2 proton + Nicotinamide adenine dinucleotide - reduced | cytosol | - | HMPREF9976_RS09170 or EQW00_RS07295 | -
violaxanthin-neoxanthin isomerase (epoxide-opening) | Violaxanthin <=> Neoxanthin | cytosol | - | EQW00_RS09690 or WP_002456826.1 or HMPREF9976_RS03730 | -
violaxanthin-neoxanthin isomerase (epoxide-opening) | 9-cis-Neoxanthin <=> 9-cis-Violaxanthin | cytosol | - | WP_002456826.1 or EQW00_RS09690 or HMPREF9976_RS03730 | -

Genes: HMPREF9976_RS08960, EQW00_RS07065, EQW00_RS05520, HMPREF9976_RS06635, HMPREF9976_RS07465, EQW00_RS07735, WP_002438089.1, HMPREF9976_RS01110, EQW00_RS09080, HMPREF9976_RS09405, panB, HMPREF9976_RS09170, EQW00_RS07295, EQW00_RS09690, WP_002456826.1, HMPREF9976_RS03730

Subsystem: Flavonoid, isoflavonoid, and polyphenol metabolism